# Novobiocin biosynthesis - Actinoplanes sp. L3-i22
KEGG pathway actl00401
Organism: Actinoplanes sp. L3-i22 (Prokaryotes > Bacteria > Actinomycetota > Actinoplanes)
Derived from the reference map by orthology, which does not show that the pathway is active here.
Only part of this genome's gene assignments is listed here.
Class: Metabolism > Biosynthesis of other secondary metabolites

Reactions:
  L-Tyrosine <=> 3-(4-Hydroxyphenyl)pyruvate. L-Tyrosine + 2-Oxoglutarate <=> 3-(4-Hydroxyphenyl)pyruvate + L-Glutamate (R00734, EC 2.6.1.1, 2.6.1.9). Catalysed by aspartate aminotransferase: L3i22_033890; histidinol-phosphate aminotransferase: hisC (L3i22_011990), hisC (L3i22_017330), pat (L3i22_103600).
  Prephenate => 3-(4-Hydroxyphenyl)pyruvate. Prephenate + NAD+ <=> 3-(4-Hydroxyphenyl)pyruvate + CO2 + NADH + H+ (R01728, EC 1.3.1.12). Catalysed by prephenate dehydrogenase: L3i22_104770.
